Casini2022 - Methanothermobacter thermautotrophicus Z-245 (zoey-rw/soil_microbe_GEMs): Methanogenesis: Ion transport systems
Organism: Methanothermobacter thermautotrophicus
13 reactions and 29 genes.

reaction | equation | compartment | EC | gene rule | PMID
NIabc: Ni2+ ABC transporter NikMNOQ (=CbiM1N1O1Q1) | ATP [cytosol] + H2O [cytosol] + Nickel ion, Ni2+_e [extracellular] → ADP [cytosol] + Intracellular proton, H+_c [cytosol] + Nickel ion, Ni2+_c [cytosol] + Phosphate [cytosol] | several | 3.6.3.24 | ISG36_RS08310 [ISG36_08215] and cbiQ [ISG36_08220] and ISG36_RS08320 [ISG36_08225] and cbiM [ISG36_00630] | -
Coabc: Co2+ ABC transporter CbiM2N2O2Q2 | ATP [cytosol] + H2O [cytosol] + Cobalt ion, Co2+_ex [extracellular] → ADP [cytosol] + Cobalt ion, Co2+_c [cytosol] + Intracellular proton, H+_c [cytosol] + Phosphate [cytosol] | several | - | cbiM [ISG36_00630] and ISG36_RS00655 [ISG36_00635] and cbiQ [ISG36_00640] and ISG36_RS00665 [ISG36_00645] | -
FeoAB: Fe2+ ABC transporter FeoAB (GTP) | H2O [cytosol] + Guanosine 5'-triphosphate [cytosol] + Iron II ion, Fe2+_e [extracellular] → Iron II ion, Fe2+_c [cytosol] + Phosphate [cytosol] + Guanosine 5'-diphosphate [cytosol] + Intracellular proton, H+_c [cytosol] | several | - | ISG36_RS06660 [ISG36_06590] and feoB [ISG36_06585] and feoB [ISG36_01025] | -
FE2abc: Fe2+ ABC transporter FeoAB (ATP) | ATP [cytosol] + H2O [cytosol] + Iron II ion, Fe2+_e [extracellular] → ADP [cytosol] + Iron II ion, Fe2+_c [cytosol] + Intracellular proton, H+_c [cytosol] + Phosphate [cytosol] | several | - | ISG36_RS06660 [ISG36_06590] and feoB [ISG36_06585] and feoB [ISG36_01025] | -
MGt5: Mg2+ transporter MgtE | Magnesium cation, Mg2+_e [extracellular] → Magnesium cation, Mg2+_c [cytosol] | several | - | ISG36_RS02995 [ISG36_02930] | -
MG2abc: Magnesium transport via ABC system | ATP [cytosol] + H2O [cytosol] + Magnesium cation, Mg2+_e [extracellular] → ADP [cytosol] + Intracellular proton, H+_c [cytosol] + Magnesium cation, Mg2+_c [cytosol] + Phosphate [cytosol] | several | 7.2.2.14 | ISG36_RS04860 [ISG36_04790] | -
CA2abc: PacL: Ca2+ transporter (ATPase) | ATP [cytosol] + H2O [cytosol] + Calcium cation, Ca2+_e [extracellular] → ADP [cytosol] + Calcium cation Ca2+_c [cytosol] + Intracellular proton, H+_c [cytosol] + Phosphate [cytosol] | several | 7.2.2.10 | ISG36_RS04860 [ISG36_04790] | -
TrkAH: K+ transporter TrkAH | Potassium cation, K+_e [extracellular] ⇌ Potassium cation, K+_c [cytosol] | several | - | ISG36_RS06195 [ISG36_06125] and ISG36_RS06190 [ISG36_06120] | -
MOBDabc: MoO2 minus 4 ABC transporter ModA1B1C1 | ATP [cytosol] + H2O [cytosol] + Molybdate ion, MoO42-_e [extracellular] → ADP [cytosol] + Intracellular proton, H+_c [cytosol] + Molybdate ion, MoO42-_c [cytosol] + Phosphate [cytosol] | several | 7.3.2.5 | ISG36_RS04470 [ISG36_04400] and ISG36_RS04475 [ISG36_04405] and modA [ISG36_04415] | -
WO4abc: WO2 minus 4 ABC transporter ModA2B2C2 | ATP [cytosol] + H2O [cytosol] + Tungstate, WO42-_e [extracellular] → ADP [cytosol] + Intracellular proton, H+_c [cytosol] + Phosphate [cytosol] + Tungstate, WO42-_c [cytosol] | several | - | ISG36_RS02320 [ISG36_02265] and ISG36_RS02325 [ISG36_02270] and ISG36_RS02330 [ISG36_02275] | -
PIabc: HPO4 (2-) minus 4 ABC transport system PstABCS1S2/PhoU1U2 | ATP [cytosol] + H2O [cytosol] + Phosphate [extracellular] → ADP [cytosol] + Intracellular proton, H+_c [cytosol] + 2 Phosphate [cytosol] | several | 7.3.2.1 | ISG36_RS08420 [ISG36_08325] and ISG36_RS08425 [ISG36_08330] and pstC [ISG36_08335] and pstA [ISG36_08340] and pstB [ISG36_08345] and ISG36_RS08445 [ISG36_08350] and phoU [ISG36_08360] | -
ZNabc: Zn2+ ABC transporter ZnuABC/ZupT import | ATP [cytosol] + H2O [cytosol] + Zinc cation, Zn2+_e [extracellular] → ADP [cytosol] + Intracellular proton, H+_c [cytosol] + Phosphate [cytosol] + Zinc cation, Zn2+_c [cytosol] | several | 3.6.3.5 | ISG36_RS02890 [ISG36_02820] and ISG36_RS02895 [ISG36_02825] and ISG36_RS02900 [ISG36_02830] and ISG36_RS02300 [ISG36_02245] | -
ZNabc2: Zn2+ ABC transporter ZnuABC/ZupT export | ATP [cytosol] + H2O [cytosol] + Zinc cation, Zn2+_c [cytosol] → ADP [cytosol] + Intracellular proton, H+_c [cytosol] + Phosphate [cytosol] + Zinc cation, Zn2+_e [extracellular] | several | - | ISG36_RS02890 [ISG36_02820] and ISG36_RS02895 [ISG36_02825] and ISG36_RS02900 [ISG36_02830] and ISG36_RS02300 [ISG36_02245] | -